One subsystem of AGORA2 Bifidobacterium asteroides PRL2011, a genome-scale metabolic model of Bifidobacterium asteroides PRL2011, version 2.01: 21 reactions and 18 genes.

1. 6-phospho-beta-glucosidase, EC 3.2.1.86
   H2O + Salicin 6-phosphate => 2-(Hydroxymethyl)phenol + D-Glucose 6-phosphate  (cytosol)
   Genes: BAST_RS02885
   MetaNetX MNXR68225

2. alpha-D-Glucose 6-phosphate ketol-isomerase, EC 5.3.1.9
   D-Glucose 6-phosphate <=> beta-D-glucose 6-phosphate  (cytosol)
   Genes: BAST_RS01905
   MetaNetX MNXR69084

3. beta-D-Glucose 6-phosphate ketol-isomerase, EC 5.3.1.9
   beta-D-glucose 6-phosphate <=> D-Fructose 6-phosphate  (cytosol)
   Genes: BAST_RS01905
   MetaNetX MNXR82946

4. Phosphofructokinase, EC 2.7.1.11
   ATP + D-Fructose 6-phosphate => ADP + D-Fructose 1,6-bisphosphate + H+  (cytosol)
   MetaNetX MNXR102507

5. Fructose-Bisphosphate Aldolase, EC 4.1.2.13
   D-Fructose 1,6-bisphosphate <=> Dihydroxyacetone phosphate + Glyceraldehyde 3-phosphate  (cytosol)
   Genes: BAST_RS08350
   Rhea 14732; KEGG R01068; MetaNetX MNXR99459

6. Triose-Phosphate Isomerase, EC 5.3.1.1
   Dihydroxyacetone phosphate <=> Glyceraldehyde 3-phosphate  (cytosol)
   Genes: BAST_RS04205
   KEGG R01015; MetaNetX MNXR104918

7. Glyceraldehyde-3-Phosphate Dehydrogenase, EC 1.2.1.12, 1.2.1.59
   Glyceraldehyde 3-phosphate + NAD+ + phosphate <=> 3-Phospho-D-glyceroyl phosphate + H+ + NADH  (cytosol)
   Genes: BAST_RS03015
   Rhea 10303; KEGG R01061; MetaNetX MNXR100040

8. Phosphoglycerate Kinase, EC 2.7.2.3
   3-Phospho-D-glycerate + ATP <=> 3-Phospho-D-glyceroyl phosphate + ADP  (cytosol)
   Genes: BAST_RS04210
   Rhea 14804; KEGG R01512; MetaNetX MNXR102538

9. Glucose-6-Phosphate Isomerase, EC 5.3.1.9
   D-Glucose 6-phosphate <=> D-Fructose 6-phosphate  (cytosol)
   Genes: BAST_RS01905
   MetaNetX MNXR102535

10. Phosphoglucomutase, EC 5.4.2.2, 5.4.2.5, 5.4.2.8
   D-Glucose 1-phosphate <=> D-Glucose 6-phosphate  (cytosol)
   Genes: BAST_RS04880 or BAST_RS06650
   KEGG R08639; MetaNetX MNXR102548

11. Salicin 6 phosphate glucohydrolase, EC 3.2.1.86
   H2O + Salicin 6-phosphate => 2-(Hydroxymethyl)phenol + beta-D-glucose 6-phosphate  (cytosol)
   Genes: BAST_RS02885
   MetaNetX MNXR54928

12. Arbutin 6-phosphate glucohydrolase, EC 3.2.1.86
   Arbutin 6-phosphate + H2O => D-Glucose 6-phosphate + Hydroquinone  (cytosol)
   Genes: BAST_RS02885
   MetaNetX MNXR80352

13. Arbutin 6-phosphate glucohydrolase, EC 3.2.1.86
   Arbutin 6-phosphate + H2O => beta-D-glucose 6-phosphate + Hydroquinone  (cytosol)
   Genes: BAST_RS02885
   MetaNetX MNXR79708

14. alcohol dehydrogenase (ethanol), EC 1.1.1.1, 1.1.1.71
   Ethanol + NAD+ <=> Acetaldehyde + H+ + NADH  (cytosol)
   Genes: BAST_RS03990 or BAST_RS02240 or BAST_RS06905 or BAST_RS05840
   Rhea 25293; KEGG R00754; MetaNetX MNXR95725

15. 6-phospho-beta-glucosidase, EC 3.2.1.86
   6-Phospho-beta-D-glucosyl-(1,4)-D-glucose + H2O => D-Glucose 6-phosphate + D-glucose  (cytosol)
   Genes: BAST_RS02885
   MetaNetX MNXR93692

16. Hexokinase (D-Glucose:ATP), EC 2.7.1.1, 2.7.1.2
   ATP + D-glucose => ADP + D-Glucose 6-phosphate + H+  (cytosol)
   Rhea 17828; KEGG R00299; MetaNetX MNXR100612

17. Enolase, EC 4.2.1.11
   D-Glycerate 2-phosphate <=> H2O + Phosphoenolpyruvate  (cytosol)
   Genes: BAST_RS04965
   Rhea 10167; KEGG R00658; MetaNetX MNXR97932

18. Pyruvate Kinase, EC 2.7.1.40
   ADP + H+ + Phosphoenolpyruvate => ATP + Pyruvate  (cytosol)
   Genes: BAST_RS04805
   Rhea 18160; KEGG R00200; MetaNetX MNXR103371

19. L-Lactate Dehydrogenase, EC 1.1.1.27
   L-lactate + NAD+ <=> H+ + NADH + Pyruvate  (cytosol)
   Genes: BAST_RS02720
   Rhea 23447; KEGG R00703; MetaNetX MNXR101040

20. pyruvate dehydrogenase (dihydrolipoamide dehydrogenase), EC 1.8.1.4
   dihydrolipoamide + NAD+ => H+ + lipoamide + NADH  (cytosol)
   Genes: BAST_RS05440
   MetaNetX MNXR55548

21. Phosphoglycerate Mutase, EC 5.4.2.1, 5.4.2.11, 5.4.2.12
   D-Glycerate 2-phosphate <=> 3-Phospho-D-glycerate  (cytosol)
   Genes: BAST_RS04265 or BAST_RS06500
   Rhea 15904; KEGG R01518; MetaNetX MNXR102547

Subsystem: Glycolysis/gluconeogenesis